One subsystem of EMBL GEMs Isoptericola variabilis 225, a genome-scale metabolic model of Isoptericola variabilis 225: 46 reactions and 16 genes.
The model file names no subsystems; reactions are grouped by the subsystem or pathway that their identifiers have in BiGG, VMH, KEGG or MetaCyc, so a group may be only a fragment of its pathway.

1. 2-acyl-glycerophospho-ethanolamine acyltransferase (n-C12:0)
   2-Acyl-sn-glycero-3-phosphoethanolamine (n-C12:0) + ATP + Dodecanoate (n-C12:0) => AMP + Phosphatidylethanolamine (didodecanoyl, n-C12:0) + Diphosphate  (cytosol)
   Genes: WP_013837625.1 or WP_013838956.1

2. 2-acyl-glycerophospho-ethanolamine acyltransferase (n-C14:0)
   2-Acyl-sn-glycero-3-phosphoethanolamine (n-C14:0) + ATP + Tetradecanoate (n-C14:0) => AMP + Phosphatidylethanolamine (ditetradecanoyl, n-C14:0) + Diphosphate  (cytosol)
   Genes: WP_013837625.1 or WP_013838956.1

3. 2-acyl-glycerophospho-ethanolamine acyltransferase (n-C14:1)
   2-Acyl-sn-glycero-3-phosphoethanolamine (n-C14:1) + ATP + Tetradecenoate (n-C14:1) => AMP + Phosphatidylethanolamine (ditetradec-7-enoyl, n-C14:1) + Diphosphate  (cytosol)
   Genes: WP_013837625.1 or WP_013838956.1

4. 2-acyl-glycerophospho-ethanolamine acyltransferase (n-C16:1)
   2-Acyl-sn-glycero-3-phosphoethanolamine (n-C16:1) + ATP + Hexadecenoate (n-C16:1) => AMP + Phosphatidylethanolamine (dihexadec-9enoyl, n-C16:1) + Diphosphate  (cytosol)
   Genes: WP_013837625.1 or WP_013838956.1

5. 2-acyl-glycerophospho-ethanolamine acyltransferase (n-C18:0), EC 2.3.1.40
   2-Acyl-sn-glycero-3-phosphoethanolamine (n-C18:0) + ATP + Octadecanoate (n-C18:0) => AMP + Phosphatidylethanolamine (dioctadecanoyl, n-C18:0) + Diphosphate  (cytosol)
   Genes: WP_013837625.1 or WP_013838956.1

6. 2-acyl-glycerophospho-glycerol acyltransferase (n-C12:0)
   2-Acyl-sn-glycero-3-phosphoglycerol (n-C12:0) + ATP + Dodecanoate (n-C12:0) => AMP + Phosphatidylglycerol (didodecanoyl, n-C12:0) + Diphosphate  (cytosol)
   Genes: WP_013837625.1 or WP_013838956.1

7. 2-acyl-glycerophospho-glycerol acyltransferase (n-C14:0)
   2-Acyl-sn-glycero-3-phosphoglycerol (n-C14:0) + ATP + Tetradecanoate (n-C14:0) => AMP + Phosphatidylglycerol (ditetradecanoyl, n-C14:0) + Diphosphate  (cytosol)
   Genes: WP_013837625.1 or WP_013838956.1

8. 2-acyl-glycerophospho-glycerol acyltransferase (n-C14:1)
   2-Acyl-sn-glycero-3-phosphoglycerol (n-C14:1) + ATP + Tetradecenoate (n-C14:1) => AMP + Phosphatidylglycerol (ditetradec-7-enoyl, n-C14:1) + Diphosphate  (cytosol)
   Genes: WP_013837625.1 or WP_013838956.1

9. 2-acyl-glycerophospho-glycerol acyltransferase (n-C18:0)
   2-Acyl-sn-glycero-3-phosphoglycerol (n-C18:0) + ATP + Octadecanoate (n-C18:0) => AMP + Phosphatidylglycerol (dioctadecanoyl, n-C18:0) + Diphosphate  (cytosol)
   Genes: WP_013837625.1 or WP_013838956.1

10. Lysophospholipase L2 (2-acylglycerophosphotidate, n-C18:1)
   2-octadec-11-enoyl-sn-glycerol 3-phosphate + H2O => Glycerol 3-phosphate + 2 H+ + Octadecenoate (n-C18:1)  (cytosol)

11. Glycerol-3-phosphate acyltransferase (C16:0), EC 2.3.1.15
   Glycerol 3-phosphate + Palmitoyl-ACP (n-C16:0ACP) => 1-hexadecanoyl-sn-glycerol 3-phosphate + Acyl carrier protein  (cytosol)

12. 1-hexadecanoyl-sn-glycerol 3-phosphate O-acyltransferase (n-C16:0), EC 2.3.1.51
   1-hexadecanoyl-sn-glycerol 3-phosphate + Palmitoyl-ACP (n-C16:0ACP) => Acyl carrier protein + 1,2-dihexadecanoyl-sn-glycerol 3-phosphate  (cytosol)
   Genes: WP_013838953.1 or WP_013839225.1 or WP_013839869.1

13. CDP-diacylglycerol synthetase (n-C16:0), EC 2.7.7.41
   CTP + H+ + 1,2-dihexadecanoyl-sn-glycerol 3-phosphate => CDP-1,2-dihexadecanoylglycerol + Diphosphate  (cytosol)
   Genes: WP_013838364.1

14. Phosphatidylglycerol synthase (n-C16:0), EC 2.7.8.5
   CDP-1,2-dihexadecanoylglycerol + Glycerol 3-phosphate => CMP + H+ + Phosphatidylglycerophosphate (dihexadecanoyl, n-C16:0)  (cytosol)
   Genes: WP_013838400.1 or WP_013838730.1

15. Phosphatidylserine syntase (n-C16:0), EC 2.7.8.8
   CDP-1,2-dihexadecanoylglycerol + L-Serine => CMP + H+ + Phosphatidylserine (dihexadecanoyl, n-C16:0)  (cytosol)

16. Phosphatidylserine decarboxylase (n-C16:0), EC 4.1.1.65
   H+ + Phosphatidylserine (dihexadecanoyl, n-C16:0) => CO2 + Phosphatidylethanolamine (dihexadecanoyl, n-C16:0)  (cytosol)

17. Glycerol-3-phosphate acyltransferase (C18:0), EC 2.3.1.15
   Glycerol 3-phosphate + Octadecanoyl-ACP (n-C18:0ACP) => 1-octadecanoyl-sn-glycerol 3-phosphate + Acyl carrier protein  (cytosol)

18. 1-octadecanoyl-sn-glycerol 3-phosphate O-acyltransferase (n-C18:0), EC 2.3.1.51
   1-octadecanoyl-sn-glycerol 3-phosphate + Octadecanoyl-ACP (n-C18:0ACP) => Acyl carrier protein + 1,2-dioctadecanoyl-sn-glycerol 3-phosphate  (cytosol)
   Genes: WP_013839225.1

19. Glycerol-3-phosphate acyltransferase (C18:1), EC 2.3.1.15
   Glycerol 3-phosphate + Cis-octadec-11-enoyl-[acyl-carrier protein] (n-C18:1) => 1-octadec-11-enoyl-sn-glycerol 3-phosphate + Acyl carrier protein  (cytosol)

20. 1-octadec-7-enoyl-sn-glycerol 3-phosphate O-acyltransferase (n-C18:1), EC 2.3.1.51
   1-octadec-11-enoyl-sn-glycerol 3-phosphate + Cis-octadec-11-enoyl-[acyl-carrier protein] (n-C18:1) => Acyl carrier protein + 1,2-dioctadec-11-enoyl-sn-glycerol 3-phosphate  (cytosol)
   Genes: WP_013839225.1

21. Glycerol-3-phosphate dehydrogenase (NAD), EC 1.1.1.94
   Glycerol 3-phosphate + Nicotinamide adenine dinucleotide <=> Dihydroxyacetone phosphate + H+ + Nicotinamide adenine dinucleotide - reduced  (cytosol)
   Genes: WP_013837725.1 or WP_013839224.1

22. 2-acyl-glycerophospho-ethanolamine acyltransferase (n-C18:1)
   2-Acyl-sn-glycero-3-phosphoethanolamine (n-C18:1) + ATP + Octadecenoate (n-C18:1) => AMP + Phosphatidylethanolamine (dioctadec-11-enoyl, n-C18:1) + Diphosphate  (cytosol)
   Genes: WP_013837625.1 or WP_013838956.1

23. 2-acyl-glycerophospho-glycerol acyltransferase (n-C18:1)
   2-Acyl-sn-glycero-3-phosphoglycerol (n-C18:1) + ATP + Octadecenoate (n-C18:1) => AMP + Phosphatidylglycerol (dioctadec-11-enoyl, n-C18:1) + Diphosphate  (cytosol)
   Genes: WP_013837625.1 or WP_013838956.1

24. Lysophospholipase L2 (2-acylglycerophosphoethanolamine, n-C16:0), EC 3.1.1.5
   2-Acyl-sn-glycero-3-phosphoethanolamine (n-C16:0) + H2O => Sn-Glycero-3-phosphoethanolamine + H+ + Hexadecanoate (n-C16:0)  (cytosol)
   Genes: WP_013837493.1

25. Glycerophosphodiester phosphodiesterase (Glycerophosphoethanolamine), EC 3.1.4.46
   Sn-Glycero-3-phosphoethanolamine + H2O => Ethanolamine + Glycerol 3-phosphate + H+  (cytosol)
   Genes: WP_013837451.1 or WP_013837552.1 or WP_013838170.1 or WP_013838765.1 or WP_041295239.1

26. 2-acyl-glycerophospho-ethanolamine acyltransferase (n-C16:0), EC 2.3.1.40
   2-Acyl-sn-glycero-3-phosphoethanolamine (n-C16:0) + ATP + Hexadecanoate (n-C16:0) => AMP + Phosphatidylethanolamine (dihexadecanoyl, n-C16:0) + Diphosphate  (cytosol)
   Genes: WP_013837625.1 or WP_013838956.1

27. 2-acyl-glycerophospho-glycerol acyltransferase (n-C16:0)
   2-Acyl-sn-glycero-3-phosphoglycerol (n-C16:0) + ATP + Hexadecanoate (n-C16:0) => AMP + Phosphatidylglycerol (dihexadecanoyl, n-C16:0) + Diphosphate  (cytosol)
   Genes: WP_013837625.1 or WP_013838956.1

28. Lysophospholipase L2 (2-acylglycerophosphoglycerol, n-C16:0)
   2-Acyl-sn-glycero-3-phosphoglycerol (n-C16:0) + H2O => Glycerophosphoglycerol + H+ + Hexadecanoate (n-C16:0)  (cytosol)

29. Glycerophosphodiester phosphodiesterase (Glycerophosphoglycerol), EC 3.1.4.46
   Glycerophosphoglycerol + H2O => Glycerol + Glycerol 3-phosphate + H+  (cytosol)
   Genes: WP_013837451.1 or WP_013837552.1 or WP_041295239.1

30. Phosphatidylglycerol phosphate phosphatase (periplasm, n-C16:0), EC 3.1.3.27
   H2O + Phosphatidylglycerophosphate (dihexadecanoyl, n-C16:0) => Phosphatidylglycerol (dihexadecanoyl, n-C16:0) + Phosphate  (periplasm)

31. Phospholipase A1 (phosphatidylglycerol, n-C16:0) (periplasm)
   H2O + Phosphatidylglycerol (dihexadecanoyl, n-C16:0) => 2-Acyl-sn-glycero-3-phosphoglycerol (n-C16:0) + H+ + Hexadecanoate (n-C16:0)  (periplasm)

32. Phospholipase A1 (phosphatidate, n-C18:1) (periplasm)
   H2O + 1,2-dioctadec-11-enoyl-sn-glycerol 3-phosphate => 2-octadec-11-enoyl-sn-glycerol 3-phosphate + Octadecenoate (n-C18:1)  (periplasm)

33. Phospholipase A1 (phosphatidylethanolamine, n-C12:0) (periplasm)
   H2O + Phosphatidylethanolamine (didodecanoyl, n-C12:0) => 2-Acyl-sn-glycero-3-phosphoethanolamine (n-C12:0) + Dodecanoate (n-C12:0) + H+  (periplasm)

34. Phospholipase A1 (phosphatidylethanolamine, n-C14:0) (periplasm)
   H2O + Phosphatidylethanolamine (ditetradecanoyl, n-C14:0) => 2-Acyl-sn-glycero-3-phosphoethanolamine (n-C14:0) + H+ + Tetradecanoate (n-C14:0)  (periplasm)

35. Phospholipase A1 (phosphatidylethanolamine, n-C14:1) (periplasm)
   H2O + Phosphatidylethanolamine (ditetradec-7-enoyl, n-C14:1) => 2-Acyl-sn-glycero-3-phosphoethanolamine (n-C14:1) + H+ + Tetradecenoate (n-C14:1)  (periplasm)

36. Phospholipase A1 (phosphatidylethanolamine, n-C16:0) (periplasm), EC 3.1.1.32
   H2O + Phosphatidylethanolamine (dihexadecanoyl, n-C16:0) => 2-Acyl-sn-glycero-3-phosphoethanolamine (n-C16:0) + H+ + Hexadecanoate (n-C16:0)  (periplasm)

37. Phospholipase A1 (phosphatidylethanolamine, n-C16:1) (periplasm)
   H2O + Phosphatidylethanolamine (dihexadec-9enoyl, n-C16:1) => 2-Acyl-sn-glycero-3-phosphoethanolamine (n-C16:1) + H+ + Hexadecenoate (n-C16:1)  (periplasm)

38. Phospholipase A1 (phosphatidylethanolamine, n-C18:0) (periplasm), EC 3.1.1.32
   H2O + Phosphatidylethanolamine (dioctadecanoyl, n-C18:0) => 2-Acyl-sn-glycero-3-phosphoethanolamine (n-C18:0) + H+ + Octadecanoate (n-C18:0)  (periplasm)

39. Phospholipase A1 (phosphatidylethanolamine, n-C18:1) (periplasm)
   H2O + Phosphatidylethanolamine (dioctadec-11-enoyl, n-C18:1) => 2-Acyl-sn-glycero-3-phosphoethanolamine (n-C18:1) + H+ + Octadecenoate (n-C18:1)  (periplasm)

40. Phospholipase A1 (phosphatidylglycerol, n-C12:0) (periplasm)
   H2O + Phosphatidylglycerol (didodecanoyl, n-C12:0) => 2-Acyl-sn-glycero-3-phosphoglycerol (n-C12:0) + Dodecanoate (n-C12:0) + H+  (periplasm)

41. Phospholipase A1 (phosphatidylglycerol, n-C14:0) (periplasm)
   H2O + Phosphatidylglycerol (ditetradecanoyl, n-C14:0) => 2-Acyl-sn-glycero-3-phosphoglycerol (n-C14:0) + H+ + Tetradecanoate (n-C14:0)  (periplasm)

42. Phospholipase A1 (phosphatidylglycerol, n-C14:1) (periplasm)
   H2O + Phosphatidylglycerol (ditetradec-7-enoyl, n-C14:1) => 2-Acyl-sn-glycero-3-phosphoglycerol (n-C14:1) + H+ + Tetradecenoate (n-C14:1)  (periplasm)

43. Phospholipase A1 (phosphatidylglycerol, n-C18:0) (periplasm)
   H2O + Phosphatidylglycerol (dioctadecanoyl, n-C18:0) => 2-Acyl-sn-glycero-3-phosphoglycerol (n-C18:0) + H+ + Octadecanoate (n-C18:0)  (periplasm)

44. Phospholipase A1 (phosphatidylglycerol, n-C18:1) (periplasm)
   H2O + Phosphatidylglycerol (dioctadec-11-enoyl, n-C18:1) => 2-Acyl-sn-glycero-3-phosphoglycerol (n-C18:1) + H+ + Octadecenoate (n-C18:1)  (periplasm)

45. Phospholipase A2 (phosphatidate, n-C18:0) (periplasm), EC 3.1.1.4
   H2O + 1,2-dioctadecanoyl-sn-glycerol 3-phosphate => 1-octadecanoyl-sn-glycerol 3-phosphate + H+ + Octadecanoate (n-C18:0)  (periplasm)

46. Lysophospholipase L1 (2-acylglycerophosphotidate, n-C18:0) (periplasm), EC 3.1.1.5
   1-octadecanoyl-sn-glycerol 3-phosphate + H2O => Glycerol 3-phosphate + H+ + Octadecanoate (n-C18:0)  (periplasm)

Genes: WP_013837625.1, WP_013838956.1, WP_013838953.1, WP_013839225.1, WP_013839869.1, WP_013838364.1, WP_013837725.1, WP_013839224.1, WP_013837451.1, WP_013837552.1, WP_013838170.1, WP_013838765.1, WP_041295239.1, WP_013837493.1, WP_013838400.1, WP_013838730.1

Subsystem: Glycerophospholipid metabolism